# Sulfur cycle - Prevotella melaninogenica
KEGG pathway pmz01320
Organism: Prevotella melaninogenica (Prokaryotes > Bacteria > Bacteroidota > Prevotella)
Derived from the reference map by orthology, which does not show that the pathway is active here.
Class: Pathway map

## Reactions
  Hydrogen sulfide => L-Cysteine. O-Acetyl-L-serine + Hydrogen sulfide <=> L-Cysteine + Acetate (R00897, EC 2.5.1.47). Catalysed by cysteine synthase: cysK (HMPREF0659_A6111).

## Modules complete in this genome
  Cysteine biosynthesis, serine => cysteine (M00021)
